Pathway: 2-Oxocarboxylic acid metabolism - Oscillibacter valericigenes
KEGG pathway ova01210
Organism: Oscillibacter valericigenes (Prokaryotes > Bacteria > Clostridia > Oscillibacter)
Genes are placed on KEGG's reference pathway by orthology. The organism may not use every step.
Class: Pathway map

2-Oxocarboxylic acids, also called 2-oxo acids and alpha-keto acids, are the most elementary set of metabolites that includes pyruvate (2-oxopropanoate), 2-oxobutanoate, oxaloacetate (2-oxosuccinate) and 2-oxoglutarate. This diagram illustrates the architecture of chain extension and modification reaction modules for 2-oxocarboxylic acids. The chain extension module RM001 is a tricarboxylic pathway where acetyl-CoA derived carbon is used to extend the chain length by one. The chain modification modules RM002 (including RM032) and RM033, together with a reductive amination step (RC00006 or RC00036), generate basic and branched-chain amino acids, respectively. The modification module RM030 is used in the biosynthesis of glucosinolates, a class of plant secondary metabolites, for conversion to oxime followed by addition of thio-glucose moiety. Furthermore, the chain extension from 2-oxoadipate to 2-oxosuberate is followed by coenzyme B biosynthesis in methonogenic archaea.

Ornithine biosynthesis, glutamate => ornithine (module M00028, complete in this genome)
1. L-Glutamate => N-Acetyl-L-glutamate. Acetyl-CoA + L-Glutamate <=> CoA + N-Acetyl-L-glutamate (R00259, EC 2.3.1.1). Catalysed by glutamate N-acetyltransferase / amino-acid N-acetyltransferase: argJ (OBV_33210), argJ (OBV_37590).
2. N-Acetyl-L-glutamate => N-Acetyl-L-glutamate 5-phosphate. ATP + N-Acetyl-L-glutamate <=> ADP + N-Acetyl-L-glutamate 5-phosphate (R02649, EC 2.7.2.8). Catalysed by acetylglutamate kinase: argB (OBV_33200), argB (OBV_37570).
3. N-Acetyl-L-glutamate 5-phosphate => N-Acetyl-L-glutamate 5-semialdehyde. N-Acetyl-L-glutamate 5-semialdehyde + Orthophosphate + NADP+ <=> N-Acetyl-L-glutamate 5-phosphate + NADPH + H+ (R03443, EC 1.2.1.38). Catalysed by N-acetyl-gamma-glutamyl-phosphate reductase: argC (OBV_33220), argC (OBV_37600).
4. N-Acetyl-L-glutamate 5-semialdehyde => N-Acetylornithine. N-Acetylornithine + 2-Oxoglutarate <=> N-Acetyl-L-glutamate 5-semialdehyde + L-Glutamate (R02283, EC 2.6.1.11). Catalysed by acetylornithine/N-succinyldiaminopimelate aminotransferase: argD (OBV_33190), argD (OBV_37560).
5. N-Acetylornithine => L-Ornithine. N-Acetylornithine + H2O <=> Acetate + L-Ornithine (R00669, EC 3.5.1.16). Catalysed by acetylornithine deacetylase: argE (OBV_11650). Alternatively: N-Acetylornithine + L-Glutamate <=> L-Ornithine + N-Acetyl-L-glutamate (R02282, EC 2.3.1.35). Catalysed by glutamate N-acetyltransferase / amino-acid N-acetyltransferase: argJ.

Leucine biosynthesis, 2-oxoisovalerate => 2-oxoisocaproate (module M00432, complete in this genome)
1. 3-Methyl-2-oxobutanoic acid + Acetyl-CoA => alpha-Isopropylmalate. alpha-Isopropylmalate + CoA <=> Acetyl-CoA + 3-Methyl-2-oxobutanoic acid + H2O (R01213, EC 2.3.3.13). Catalysed by 2-isopropylmalate synthase: leuA (OBV_43920).
2. alpha-Isopropylmalate => (2R,3S)-3-Isopropylmalate. alpha-Isopropylmalate <=> 2-Isopropylmaleate + H2O (R03968, EC 4.2.1.33). Catalysed by 3-isopropylmalate/(R)-2-methylmalate dehydratase large subunit: leuC (OBV_43910); 3-isopropylmalate/(R)-2-methylmalate dehydratase small subunit: leuD (OBV_43900). Then: (2R,3S)-3-Isopropylmalate <=> 2-Isopropylmaleate + H2O (R04001, EC 4.2.1.33). Catalysed by 3-isopropylmalate/(R)-2-methylmalate dehydratase large subunit: leuC; 3-isopropylmalate/(R)-2-methylmalate dehydratase small subunit: leuD.
3. (2R,3S)-3-Isopropylmalate => 4-Methyl-2-oxopentanoate. (2R,3S)-3-Isopropylmalate + NAD+ <=> (2S)-2-Isopropyl-3-oxosuccinate + NADH + H+ (R04426, EC 1.1.1.85). Catalysed by 3-isopropylmalate dehydrogenase: leuB (OBV_43890). Then: 4-Methyl-2-oxopentanoate + CO2 <=> (2S)-2-Isopropyl-3-oxosuccinate (R01652). Non-enzymatic.

Pyruvate oxidation, pyruvate => acetyl-CoA (module M00307, complete in this genome)
1. Pyruvate + Thiamin diphosphate => 2-(alpha-Hydroxyethyl)thiamine diphosphate. Pyruvate + Thiamin diphosphate <=> 2-(alpha-Hydroxyethyl)thiamine diphosphate + CO2 (R00014, EC 2.2.1.6). Catalysed by acetolactate synthase I/II/III large subunit: ilvB (OBV_15910), ilvB (OBV_35520).
2. 2-(alpha-Hydroxyethyl)thiamine diphosphate + Enzyme N6-(lipoyl)lysine => [Dihydrolipoyllysine-residue acetyltransferase] S-acetyldihydrolipoyllysine + Thiamin diphosphate. Reaction R03270. No gene is listed for this step.
3. [Dihydrolipoyllysine-residue acetyltransferase] S-acetyldihydrolipoyllysine => Acetyl-CoA + Enzyme N6-(dihydrolipoyl)lysine. Acetyl-CoA + Enzyme N6-(dihydrolipoyl)lysine <=> CoA + [Dihydrolipoyllysine-residue acetyltransferase] S-acetyldihydrolipoyllysine (R02569, EC 2.3.1.12). Catalysed by pyruvate dehydrogenase E2 component (dihydrolipoyllysine-residue acetyltransferase): acoC (OBV_21370), pdhC (OBV_26970).
Alternative to steps 1-3: Pyruvate => Acetyl-CoA. Pyruvate + CoA + NAD+ <=> Acetyl-CoA + CO2 + NADH + H+ (R00209, EC 1.2.1.104). Catalysed by dihydrolipoyl dehydrogenase: acoL (OBV_21380), lpd (OBV_26990), lpd (OBV_38920); pyruvate dehydrogenase E2 component (dihydrolipoyllysine-residue acetyltransferase): acoC, pdhC. Alternatively: 2 Reduced ferredoxin + Acetyl-CoA + CO2 + 2 H+ <=> 2 Oxidized ferredoxin + Pyruvate + CoA (R01196, EC 1.2.7.1, 1.2.7.11). Catalysed by pyruvate ferredoxin oxidoreductase alpha subunit: porA (OBV_04870), porA (OBV_13490); pyruvate ferredoxin oxidoreductase beta subunit: porB (OBV_04880), porB (OBV_13500); pyruvate ferredoxin oxidoreductase delta subunit: porD (OBV_04860), porD (OBV_13480); pyruvate ferredoxin oxidoreductase gamma subunit: porC (OBV_04850), porC (OBV_13470); 2-oxoglutarate/2-oxoacid ferredoxin oxidoreductase subunit alpha: vorA (OBV_38010); 2-oxoglutarate/2-oxoacid ferredoxin oxidoreductase subunit beta: vorB (OBV_38020); pyruvate-ferredoxin/flavodoxin oxidoreductase: OBV_01090, OBV_03740, OBV_28860, OBV_35340, OBV_45490. Alternatively: Pyruvate + CoA + Oxidized flavodoxin <=> Acetyl-CoA + CO2 + Reduced flavodoxin (R10866, EC 1.2.8.1). Catalysed by pyruvate-ferredoxin/flavodoxin oxidoreductase: OBV_01090, OBV_03740, OBV_28860, OBV_35340, OBV_45490.
4. Enzyme N6-(dihydrolipoyl)lysine => Enzyme N6-(lipoyl)lysine. Enzyme N6-(dihydrolipoyl)lysine + NAD+ <=> Enzyme N6-(lipoyl)lysine + NADH + H+ (R07618, EC 1.8.1.4). Catalysed by dihydrolipoyl dehydrogenase: acoL, lpd.

Valine/isoleucine biosynthesis, pyruvate => valine / 2-oxobutanoate => isoleucine (module M00019, partly present)
1. Pyruvate => (S)-2-Acetolactate. (S)-2-Acetolactate + CO2 <=> 2 Pyruvate (R00226, EC 2.2.1.6). Catalysed by acetolactate synthase I/II/III large subunit: ilvB.
2. (S)-2-Acetolactate => 3-Hydroxy-3-methyl-2-oxobutanoic acid. Reaction R05071. No gene is listed for this step.
3. 3-Hydroxy-3-methyl-2-oxobutanoic acid => (R)-2,3-Dihydroxy-3-methylbutanoate. Reaction R04440. No gene is listed for this step.
4. (R)-2,3-Dihydroxy-3-methylbutanoate => 3-Methyl-2-oxobutanoic acid. (R)-2,3-Dihydroxy-3-methylbutanoate <=> 3-Methyl-2-oxobutanoic acid + H2O (R04441, EC 4.2.1.9). Catalysed by dihydroxy-acid dehydratase: ilvD (OBV_03810).
5. 3-Methyl-2-oxobutanoic acid <=> L-Valine. L-Valine + 2-Oxoglutarate <=> 3-Methyl-2-oxobutanoic acid + L-Glutamate (R01214, EC 2.6.1.42). Catalysed by branched-chain amino acid aminotransferase: ilvE (OBV_38050).
6. New starting compound: 2-Oxobutanoate => (S)-2-Aceto-2-hydroxybutanoate. Pyruvate + 2-Oxobutanoate <=> (S)-2-Aceto-2-hydroxybutanoate + CO2 (R08648, EC 2.2.1.6). Catalysed by acetolactate synthase I/II/III large subunit: ilvB.
7. (S)-2-Aceto-2-hydroxybutanoate => (R)-3-Hydroxy-3-methyl-2-oxopentanoate. Reaction R05069. No gene is listed for this step.
8. (R)-3-Hydroxy-3-methyl-2-oxopentanoate => (R)-2,3-Dihydroxy-3-methylpentanoate. Reaction R05068. No gene is listed for this step.
9. (R)-2,3-Dihydroxy-3-methylpentanoate => (S)-3-Methyl-2-oxopentanoic acid. (R)-2,3-Dihydroxy-3-methylpentanoate <=> (S)-3-Methyl-2-oxopentanoic acid + H2O (R05070, EC 4.2.1.9). Catalysed by dihydroxy-acid dehydratase: ilvD.
10. (S)-3-Methyl-2-oxopentanoic acid <=> L-Isoleucine. L-Isoleucine + 2-Oxoglutarate <=> (S)-3-Methyl-2-oxopentanoic acid + L-Glutamate (R02199, EC 2.6.1.42). Catalysed by branched-chain amino acid aminotransferase: ilvE.

Citrate cycle, first carbon oxidation, oxaloacetate => 2-oxoglutarate (module M00010, partly present)
1. Oxaloacetate + Acetyl-CoA => Citrate. Citrate + CoA <=> Acetyl-CoA + H2O + Oxaloacetate (R00351, EC 2.3.3.5). Catalysed by 2-methylcitrate synthase: gltA (OBV_29110).
2. Citrate => Isocitrate. Reaction R01325 then R01900 or R01324. No gene is listed for this step.
3. Isocitrate => 2-Oxoglutarate. Isocitrate + NADP+ <=> Oxalosuccinate + NADPH + H+ (R01899, EC 1.1.1.42). Catalysed by isocitrate dehydrogenase: icd (OBV_33750). Then: Oxalosuccinate <=> 2-Oxoglutarate + CO2 (R00268, EC 1.1.1.42). Catalysed by isocitrate dehydrogenase: icd. Alternatively: Isocitrate + NADP+ <=> 2-Oxoglutarate + CO2 + NADPH + H+ (R00267, EC 1.1.1.42). Catalysed by isocitrate dehydrogenase: icd.

Isoleucine biosynthesis, pyruvate => 2-oxobutanoate (module M00535, partly present)
1. Pyruvate => (R)-2-Methylmalate. Reaction R07399. No gene is listed for this step.
2. (R)-2-Methylmalate => 2-Methylmaleate. (R)-2-Methylmalate <=> 2-Methylmaleate + H2O (R03896, EC 4.2.1.35). Catalysed by 3-isopropylmalate/(R)-2-methylmalate dehydratase large subunit: leuC; 3-isopropylmalate/(R)-2-methylmalate dehydratase small subunit: leuD.
3. 2-Methylmaleate => D-erythro-3-Methylmalate. 2-Methylmaleate + H2O <=> D-erythro-3-Methylmalate (R03898, EC 4.2.1.35). Catalysed by 3-isopropylmalate/(R)-2-methylmalate dehydratase large subunit: leuC; 3-isopropylmalate/(R)-2-methylmalate dehydratase small subunit: leuD.
4. D-erythro-3-Methylmalate => 2-Oxobutanoate. 2-Oxobutanoate + CO2 + NADH + H+ <=> D-erythro-3-Methylmalate + NAD+ (R00994, EC 1.1.1.85). Catalysed by 3-isopropylmalate dehydrogenase: leuB.

Further reactions
L-Aspartate => 4-Phospho-L-aspartate. ATP + L-Aspartate <=> ADP + 4-Phospho-L-aspartate (R00480, EC 2.7.2.4). Catalysed by aspartate kinase: ask (OBV_21550).
4-Phospho-L-aspartate => L-Aspartate 4-semialdehyde. L-Aspartate 4-semialdehyde + Orthophosphate + NADP+ <=> 4-Phospho-L-aspartate + NADPH + H+ (R02291, EC 1.2.1.11). Catalysed by aspartate-semialdehyde dehydrogenase: asd (OBV_22250).
Links 2-Oxoglutarate + L-Phenylalanine and L-Glutamate + Phenylpyruvate. L-Phenylalanine + 2-Oxoglutarate <=> Phenylpyruvate + L-Glutamate (R00694, EC 2.6.1.1). Catalysed by aspartate aminotransferase: OBV_25710; aspartate aminotransferase: OBV_28150.
Links 2-Oxoglutarate + L-Tyrosine and L-Glutamate + 3-(4-Hydroxyphenyl)pyruvate. L-Tyrosine + 2-Oxoglutarate <=> 3-(4-Hydroxyphenyl)pyruvate + L-Glutamate (R00734, EC 2.6.1.1). Catalysed by aspartate aminotransferase: OBV_25710; aspartate aminotransferase: OBV_28150.
2-Oxoglutarate => Succinyl-CoA. 2 Reduced ferredoxin + Succinyl-CoA + CO2 + 2 H+ <=> 2 Oxidized ferredoxin + 2-Oxoglutarate + CoA (R01197, EC 1.2.7.11, 1.2.7.3). Catalysed by 2-oxoglutarate/2-oxoacid ferredoxin oxidoreductase subunit alpha: vorA; 2-oxoglutarate/2-oxoacid ferredoxin oxidoreductase subunit beta: vorB; 2-oxoglutarate ferredoxin oxidoreductase subunit delta: vorD (OBV_38000); 2-oxoglutarate ferredoxin oxidoreductase subunit gamma: vorC (OBV_38030).
2-Oxoglutarate => Succinyl-CoA. 2-Oxoglutarate + CoA + NAD+ <=> Succinyl-CoA + CO2 + NADH + H+ (R08549, EC 1.2.1.105). Catalysed by dihydrolipoyl dehydrogenase: acoL, lpd.
2-Oxoadipate => Glutaryl-CoA. 2-Oxoadipate + CoA + NAD+ <=> Glutaryl-CoA + CO2 + NADH + H+ (R01933, EC 1.2.1.-). Catalysed by dihydrolipoyl dehydrogenase: acoL, lpd.
2-Oxoadipate <=> L-2-Aminoadipate. L-2-Aminoadipate + 2-Oxoglutarate <=> 2-Oxoadipate + L-Glutamate (R01939, EC 2.6.1.39). Catalysed by 2-aminoadipate transaminase: OBV_01490.
3-Methyl-2-oxobutanoic acid => 2-Methylpropanoyl-CoA. 3-Methyl-2-oxobutanoic acid + CoA + NAD+ <=> 2-Methylpropanoyl-CoA + CO2 + NADH + H+ (R01210, EC 1.2.1.25). Catalysed by dihydrolipoyl dehydrogenase: acoL, lpd; 2-oxoisovalerate dehydrogenase E1 component: OBV_27000.
2-Oxobutanoate => Propanoyl-CoA. 2 Oxidized ferredoxin + 2-Oxobutanoate + CoA <=> 2 Reduced ferredoxin + Propanoyl-CoA + CO2 + 2 H+ (R01199, EC 1.2.7.1). Catalysed by pyruvate ferredoxin oxidoreductase alpha subunit: porA; pyruvate ferredoxin oxidoreductase beta subunit: porB; pyruvate ferredoxin oxidoreductase delta subunit: porD; pyruvate ferredoxin oxidoreductase gamma subunit: porC.
2-Oxobutanoate <=> (S)-2-Aminobutanoate. (S)-2-Aminobutanoate + 2-Oxoglutarate <=> 2-Oxobutanoate + L-Glutamate (R10991, EC 2.6.1.42). Catalysed by branched-chain amino acid aminotransferase: ilvE.
(S)-3-Methyl-2-oxopentanoic acid => (S)-2-Methylbutanoyl-CoA. (S)-3-Methyl-2-oxopentanoic acid + CoA + NAD+ <=> (S)-2-Methylbutanoyl-CoA + CO2 + NADH + H+ (R03171, EC 1.2.1.25). Catalysed by dihydrolipoyl dehydrogenase: acoL, lpd; 2-oxoisovalerate dehydrogenase E1 component: OBV_27000.
Oxaloacetate <=> L-Aspartate. L-Aspartate + 2-Oxoglutarate <=> Oxaloacetate + L-Glutamate (R00355, EC 2.6.1.1). Catalysed by aspartate aminotransferase: OBV_25710; aspartate aminotransferase: OBV_28150.
alpha-Isopropylmalate => (2R,3S)-3-Isopropylmalate. (2R,3S)-3-Isopropylmalate <=> alpha-Isopropylmalate (R10170, EC 4.2.1.33). Catalysed by 3-isopropylmalate/(R)-2-methylmalate dehydratase large subunit: leuC; 3-isopropylmalate/(R)-2-methylmalate dehydratase small subunit: leuD.
(2R,3S)-3-Isopropylmalate => 4-Methyl-2-oxopentanoate. (2R,3S)-3-Isopropylmalate + NAD+ <=> 4-Methyl-2-oxopentanoate + CO2 + NADH + H+ (R10052, EC 1.1.1.85). Catalysed by 3-isopropylmalate dehydrogenase: leuB.
4-Methyl-2-oxopentanoate <=> L-Leucine. L-Leucine + 2-Oxoglutarate <=> 4-Methyl-2-oxopentanoate + L-Glutamate (R01090, EC 2.6.1.42). Catalysed by branched-chain amino acid aminotransferase: ilvE.
4-Methyl-2-oxopentanoate => 3-Methylbutanoyl-CoA. 4-Methyl-2-oxopentanoate + CoA + NAD+ <=> 3-Methylbutanoyl-CoA + CO2 + NADH + H+ (R01651, EC 1.2.1.25). Catalysed by dihydrolipoyl dehydrogenase: acoL, lpd; 2-oxoisovalerate dehydrogenase E1 component: OBV_27000.
L-Alanine <=> Pyruvate. L-Alanine + Glyoxylate <=> Pyruvate + Glycine (R00369, EC 2.6.1.-). Catalysed by 2-aminoadipate transaminase: OBV_01490.
2-(2'-Methylthio)ethylmalic acid <=> 3-(2'-Methylthio)ethylmalic acid (R08620, EC 4.2.1.170). Catalysed by 3-isopropylmalate/(R)-2-methylmalate dehydratase large subunit: leuC.
Links 2-Oxo-5-methylthiopentanoic acid and Homomethionine. 2-Oxo-5-methylthiopentanoic acid + L-Amino acid <=> Homomethionine + 2-Oxo acid (R08622, EC 2.6.1.-). Catalysed by branched-chain amino acid aminotransferase: ilvE.
2-(3'-Methylthio)propylmalic acid <=> 3-(3'-Methylthio)propylmalic acid (R08624, EC 4.2.1.170). Catalysed by 3-isopropylmalate/(R)-2-methylmalate dehydratase large subunit: leuC.
Links 2-Oxo-6-methylthiohexanoic acid and Dihomomethionine. 2-Oxo-6-methylthiohexanoic acid + L-Amino acid <=> Dihomomethionine + 2-Oxo acid (R08626, EC 2.6.1.-). Catalysed by branched-chain amino acid aminotransferase: ilvE.
2-(4'-Methylthio)butylmalic acid <=> 3-(4'-Methylthio)butylmalic acid (R08628, EC 4.2.1.170). Catalysed by 3-isopropylmalate/(R)-2-methylmalate dehydratase large subunit: leuC.
2-(5'-Methylthio)pentylmalic acid <=> 3-(5'-Methylthio)pentylmalic acid (R08634, EC 4.2.1.170). Catalysed by 3-isopropylmalate/(R)-2-methylmalate dehydratase large subunit: leuC.
2-(6'-Methylthio)hexylmalic acid <=> 3-(6'-Methylthio)hexylmalic acid (R08641, EC 4.2.1.170). Catalysed by 3-isopropylmalate/(R)-2-methylmalate dehydratase large subunit: leuC.
2-(7'-Methylthio)heptylmalic acid <=> 3-(7'-Methylthio)heptylmalic acid (R08645, EC 4.2.1.170). Catalysed by 3-isopropylmalate/(R)-2-methylmalate dehydratase large subunit: leuC.

Modules complete in this genome
Ornithine biosynthesis, glutamate => ornithine (M00028)
Leucine biosynthesis, 2-oxoisovalerate => 2-oxoisocaproate (M00432)
Pyruvate oxidation, pyruvate => acetyl-CoA (M00307)

Related pathways
Citrate cycle (TCA cycle); Arginine biosynthesis; Alanine, aspartate and glutamate metabolism; Glycine, serine and threonine metabolism; Cysteine and methionine metabolism; Valine, leucine and isoleucine biosynthesis; Lysine biosynthesis; Lysine degradation; Pyruvate metabolism; Propanoate metabolism; Methane metabolism
